One subsystem of AGORA2 Cutibacterium acnes HL036PA1, a genome-scale metabolic model of Cutibacterium acnes HL036PA1, version 2.01: 3 reactions and 5 genes.

- CDP-3,6-dideoxy-D-glucose ⇌ CDP-3,6-dideoxy-D-mannose in the cytosol. CDP-3,6-dideoxy-D-glucose 2-epimerase, encoded by HMPREF9604_RS08165.
- dTTP + D-Glucose 1-phosphate + H+ → dTDP-glucose(2-) + Diphosphate in the cytosol. Glucose-1-Phosphate Thymidylyltransferase (EC 2.7.7.24), encoded by HMPREF9604_RS07130 or WP_002515732.1. MetaNetX MNXR69063.
- ATP + alpha-D-Ribose 5-phosphate ⇌ ADP + H+ + D-Ribose 1,5-bisphosphate in the cytosol. ATP:D-ribose-5-phosphate 1-phosphotransferase, encoded by WP_002518996.1 or HMPREF9604_RS02615.

Subsystem: Nucleotide sugar metabolism